One subsystem of Path2Models BMID000000142510, a genome-scale metabolic model of Simiduia agarivorans (strain DSM 21679 / JCM 13881 / BCRC 17597 / SA1): 1 reaction and 1 gene.
The model assigns no subsystems; reactions are grouped by the KEGG pathway of their KEGG reaction, so a group may be only a fragment of its pathway. Arrows are two-way because the pipeline did not curate directions.

1. Phosphonoacetate phosphonohydrolase, EC 3.11.1.2
   H2O + hydrogen phosphonatoacetate(2-) <=> H(+) + acetate + phosphate  (intracellular)
   Genes: M5M_12025

Subsystem: Phosphonate and phosphinate metabolism